A KEGG organism pathway
Organism: Fulvivirga lutea (Prokaryotes > Bacteria > Bacteroidota > Fulvivirga)
Derived from the reference map by orthology, which does not show that the pathway is active here.

Reaction sequence 1
1. 5-Phospho-alpha-D-ribose 1-diphosphate => 1-(5-Phospho-D-ribosyl)-ATP. 1-(5-Phospho-D-ribosyl)-ATP + Diphosphate <=> ATP + 5-Phospho-alpha-D-ribose 1-diphosphate (R01071, EC 2.4.2.17). Catalysed by ATP phosphoribosyltransferase: JR347_11255.
2. 1-(5-Phospho-D-ribosyl)-ATP => Phosphoribosyl-AMP. 1-(5-Phospho-D-ribosyl)-ATP + H2O <=> Phosphoribosyl-AMP + Diphosphate (R04035, EC 3.6.1.31). Catalysed by phosphoribosyl-AMP cyclohydrolase / phosphoribosyl-ATP pyrophosphohydrolase: JR347_11220.
3. Phosphoribosyl-AMP => 5-(5-Phospho-D-ribosylaminoformimino)-1-(5-phosphoribosyl)-imidazole-4-carboxamide. Phosphoribosyl-AMP + H2O <=> 5-(5-Phospho-D-ribosylaminoformimino)-1-(5-phosphoribosyl)-imidazole-4-carboxamide (R04037, EC 3.5.4.19). Catalysed by phosphoribosyl-AMP cyclohydrolase / phosphoribosyl-ATP pyrophosphohydrolase: JR347_11220.
4. 5-(5-Phospho-D-ribosylaminoformimino)-1-(5-phosphoribosyl)-imidazole-4-carboxamide <=> N-(5'-Phospho-D-1'-ribulosylformimino)-5-amino-1-(5''-phospho-D-ribosyl)-4-imidazolecarboxamide (R04640, EC 5.3.1.16). Catalysed by phosphoribosylformimino-5-aminoimidazole carboxamide ribotide isomerase: JR347_02920, hisA (JR347_11230).
5. N-(5'-Phospho-D-1'-ribulosylformimino)-5-amino-1-(5''-phospho-D-ribosyl)-4-imidazolecarboxamide => D-erythro-1-(Imidazol-4-yl)glycerol 3-phosphate. N-(5'-Phospho-D-1'-ribulosylformimino)-5-amino-1-(5''-phospho-D-ribosyl)-4-imidazolecarboxamide + L-Glutamine <=> D-erythro-1-(Imidazol-4-yl)glycerol 3-phosphate + 1-(5'-Phosphoribosyl)-5-amino-4-imidazolecarboxamide + L-Glutamate (R04558, EC 4.3.2.10). Catalysed by imidazole glycerol-phosphate synthase subunit HisF: hisF (JR347_11225); imidazole glycerol-phosphate synthase subunit HisH: hisH (JR347_11235).
6. D-erythro-1-(Imidazol-4-yl)glycerol 3-phosphate => 3-(Imidazol-4-yl)-2-oxopropyl phosphate. D-erythro-1-(Imidazol-4-yl)glycerol 3-phosphate <=> 3-(Imidazol-4-yl)-2-oxopropyl phosphate + H2O (R03457, EC 4.2.1.19). Catalysed by imidazoleglycerol-phosphate dehydratase / histidinol-phosphatase: hisB (JR347_11240).
7. 3-(Imidazol-4-yl)-2-oxopropyl phosphate => L-Histidinol phosphate. L-Histidinol phosphate + 2-Oxoglutarate <=> 3-(Imidazol-4-yl)-2-oxopropyl phosphate + L-Glutamate (R03243, EC 2.6.1.9). Catalysed by histidinol-phosphate aminotransferase: hisC (JR347_11245).
8. L-Histidinol phosphate => L-Histidinol. L-Histidinol phosphate + H2O <=> L-Histidinol + Orthophosphate (R03013, EC 3.1.3.15). Catalysed by imidazoleglycerol-phosphate dehydratase / histidinol-phosphatase: hisB.
9. L-Histidinol => L-Histidinal. L-Histidinol + NAD+ <=> L-Histidinal + NADH + H+ (R03012, EC 1.1.1.23). Catalysed by histidinol dehydrogenase: hisD (JR347_11250).
10. L-Histidinal => L-Histidine. L-Histidinal + H2O + NAD+ <=> L-Histidine + NADH + H+ (R01163, EC 1.1.1.23). Catalysed by histidinol dehydrogenase: hisD.

Reaction sequence 2
1. Chorismate => Anthranilate. Chorismate + Ammonia <=> Anthranilate + Pyruvate + H2O (R00985, EC 4.1.3.27). Catalysed by anthranilate synthase component I: JR347_11070; anthranilate synthase component II: JR347_11075. Alternatively: Chorismate + L-Glutamine <=> Anthranilate + Pyruvate + L-Glutamate (R00986, EC 4.1.3.27). Catalysed by anthranilate synthase component I: JR347_11070; anthranilate synthase component II: JR347_11075.
2. Anthranilate => N-(5-Phospho-D-ribosyl)anthranilate. N-(5-Phospho-D-ribosyl)anthranilate + Diphosphate <=> Anthranilate + 5-Phospho-alpha-D-ribose 1-diphosphate (R01073, EC 2.4.2.18). Catalysed by anthranilate phosphoribosyltransferase: trpD (JR347_11080).
3. N-(5-Phospho-D-ribosyl)anthranilate <=> 1-(2-Carboxyphenylamino)-1-deoxy-D-ribulose 5-phosphate (R03509, EC 5.3.1.24). Catalysed by phosphoribosylanthranilate isomerase: JR347_11090.
4. 1-(2-Carboxyphenylamino)-1-deoxy-D-ribulose 5-phosphate => Indoleglycerol phosphate. 1-(2-Carboxyphenylamino)-1-deoxy-D-ribulose 5-phosphate <=> Indoleglycerol phosphate + CO2 + H2O (R03508, EC 4.1.1.48). Catalysed by indole-3-glycerol phosphate synthase: trpC (JR347_11085).
5. Indoleglycerol phosphate => L-Tryptophan. L-Serine + Indoleglycerol phosphate <=> L-Tryptophan + D-Glyceraldehyde 3-phosphate + H2O (R02722, EC 4.2.1.20). Catalysed by tryptophan synthase alpha chain: JR347_11100; tryptophan synthase beta chain: trpB (JR347_11095).

Reaction sequence 3
1. Glycerone phosphate <=> D-Glyceraldehyde 3-phosphate. D-Glyceraldehyde 3-phosphate <=> Glycerone phosphate (R01015, EC 5.3.1.1). Catalysed by triosephosphate isomerase (TIM): JR347_02460.
2. D-Glyceraldehyde 3-phosphate <=> 3-Phospho-D-glyceroyl phosphate. D-Glyceraldehyde 3-phosphate + Orthophosphate + NAD+ <=> 3-Phospho-D-glyceroyl phosphate + NADH + H+ (R01061, EC 1.2.1.12). Catalysed by glyceraldehyde 3-phosphate dehydrogenase (phosphorylating): gap (JR347_14880).
3. 3-Phospho-D-glyceroyl phosphate <=> 3-Phospho-D-glycerate. ATP + 3-Phospho-D-glycerate <=> ADP + 3-Phospho-D-glyceroyl phosphate (R01512, EC 2.7.2.3). Catalysed by phosphoglycerate kinase: JR347_10035.
4. 3-Phospho-D-glycerate <=> 2-Phospho-D-glycerate. 2-Phospho-D-glycerate <=> 3-Phospho-D-glycerate (R01518, EC 5.4.2.11, 5.4.2.12). Catalysed by 2,3-bisphosphoglycerate-dependent phosphoglycerate mutase: JR347_15860; 2,3-bisphosphoglycerate-independent phosphoglycerate mutase: JR347_03270.
5. 2-Phospho-D-glycerate <=> Phosphoenolpyruvate. 2-Phospho-D-glycerate <=> Phosphoenolpyruvate + H2O (R00658, EC 4.2.1.11). Catalysed by enolase 1/2/3: eno (JR347_01365).
6. Phosphoenolpyruvate => Pyruvate. ATP + Pyruvate <=> ADP + Phosphoenolpyruvate (R00200, EC 2.7.1.40). Catalysed by pyruvate kinase: pyk (JR347_15275).

Reaction sequence 4
1. D-Fructose 6-phosphate + D-Glyceraldehyde 3-phosphate <=> D-Erythrose 4-phosphate + D-Xylulose 5-phosphate (R01067, EC 2.2.1.1). Catalysed by transketolase: JR347_14325, JR347_14330.
2. D-Erythrose 4-phosphate + D-Fructose 6-phosphate <=> Sedoheptulose 7-phosphate + D-Glyceraldehyde 3-phosphate. Sedoheptulose 7-phosphate + D-Glyceraldehyde 3-phosphate <=> D-Erythrose 4-phosphate + D-Fructose 6-phosphate (R08575, EC 2.2.1.2). Catalysed by transaldolase: fsa (JR347_11035).
3. Sedoheptulose 7-phosphate + D-Glyceraldehyde 3-phosphate <=> D-Ribose 5-phosphate + D-Xylulose 5-phosphate (R01641, EC 2.2.1.1). Catalysed by transketolase: JR347_14325, JR347_14330.
4. D-Xylulose 5-phosphate <=> D-Ribulose 5-phosphate. D-Ribulose 5-phosphate <=> D-Xylulose 5-phosphate (R01529, EC 5.1.3.1). Catalysed by ribulose-phosphate 3-epimerase: JR347_12340.
5. D-Ribulose 5-phosphate <=> D-Ribose 5-phosphate. D-Ribose 5-phosphate <=> D-Ribulose 5-phosphate (R01056, EC 5.3.1.6). Catalysed by ribose 5-phosphate isomerase B: rpiB (JR347_05695).

Reaction sequence 5
1. Oxaloacetate + Acetyl-CoA => Citrate. Citrate + CoA <=> Acetyl-CoA + H2O + Oxaloacetate (R00351, EC 2.3.3.1). Catalysed by citrate synthase: JR347_11790.
2. Citrate => Isocitrate. Citrate <=> cis-Aconitate + H2O (R01325, EC 4.2.1.3). Catalysed by aconitate hydratase: JR347_11365. Then: Isocitrate <=> cis-Aconitate + H2O (R01900, EC 4.2.1.3). Catalysed by aconitate hydratase: JR347_11365. Alternatively: Citrate <=> Isocitrate (R01324, EC 4.2.1.3). Catalysed by aconitate hydratase: JR347_11365.
3. Isocitrate => 2-Oxoglutarate. Isocitrate + NADP+ <=> Oxalosuccinate + NADPH + H+ (R01899, EC 1.1.1.42). Catalysed by isocitrate dehydrogenase: JR347_05120, JR347_09305. Then: Oxalosuccinate <=> 2-Oxoglutarate + CO2 (R00268, EC 1.1.1.42). Catalysed by isocitrate dehydrogenase: JR347_05120, JR347_09305. Alternatively: Isocitrate + NADP+ <=> 2-Oxoglutarate + CO2 + NADPH + H+ (R00267, EC 1.1.1.42). Catalysed by isocitrate dehydrogenase: JR347_05120, JR347_09305.

Reaction sequence 6
1. L-Serine + L-Homocysteine => L-Cystathionine. L-Serine + L-Homocysteine <=> L-Cystathionine + H2O (R01290, EC 4.2.1.22). Catalysed by cystathionine beta-synthase: JR347_09615.
2. L-Cystathionine => L-Cysteine. L-Cystathionine + H2O <=> L-Cysteine + Ammonia + 2-Oxobutanoate (R01001, EC 4.4.1.1). Catalysed by cystathionine gamma-lyase: JR347_16995.

Reaction sequence 7 (genes listed for only part of it)
1. L-Aspartate => 4-Phospho-L-aspartate. ATP + L-Aspartate <=> ADP + 4-Phospho-L-aspartate (R00480, EC 2.7.2.4). Catalysed by aspartate kinase: JR347_00915, JR347_06615.
2. 4-Phospho-L-aspartate => L-Aspartate 4-semialdehyde. L-Aspartate 4-semialdehyde + Orthophosphate + NADP+ <=> 4-Phospho-L-aspartate + NADPH + H+ (R02291, EC 1.2.1.11). Catalysed by aspartate-semialdehyde dehydrogenase: JR347_04165.
3. L-Aspartate 4-semialdehyde => (2S,4S)-4-Hydroxy-2,3,4,5-tetrahydrodipicolinate. L-Aspartate 4-semialdehyde + Pyruvate <=> (2S,4S)-4-Hydroxy-2,3,4,5-tetrahydrodipicolinate + H2O (R10147, EC 4.3.3.7). Catalysed by 4-hydroxy-tetrahydrodipicolinate synthase: JR347_12285.
4. (2S,4S)-4-Hydroxy-2,3,4,5-tetrahydrodipicolinate => 2,3,4,5-Tetrahydrodipicolinate. 2,3,4,5-Tetrahydrodipicolinate + NAD+ + H2O <=> (2S,4S)-4-Hydroxy-2,3,4,5-tetrahydrodipicolinate + NADH + H+ (R04198, EC 1.17.1.8). Catalysed by 4-hydroxy-tetrahydrodipicolinate reductase: dapB (JR347_10960). Alternatively: 2,3,4,5-Tetrahydrodipicolinate + NADP+ + H2O <=> (2S,4S)-4-Hydroxy-2,3,4,5-tetrahydrodipicolinate + NADPH + H+ (R04199, EC 1.17.1.8). Catalysed by 4-hydroxy-tetrahydrodipicolinate reductase: dapB.
5. 2,3,4,5-Tetrahydrodipicolinate => N-Succinyl-2-L-amino-6-oxoheptanedioate. Succinyl-CoA + 2,3,4,5-Tetrahydrodipicolinate + H2O <=> CoA + N-Succinyl-2-L-amino-6-oxoheptanedioate (R04365, EC 2.3.1.117). Catalysed by 2,3,4,5-tetrahydropyridine-2,6-dicarboxylate N-succinyltransferase: JR347_13825.
6. N-Succinyl-2-L-amino-6-oxoheptanedioate => N-Succinyl-LL-2,6-diaminoheptanedioate. Reaction R04475. No gene is listed for this step.
7. N-Succinyl-LL-2,6-diaminoheptanedioate => LL-2,6-Diaminoheptanedioate. Reaction R02734. No gene is listed for this step.
8. LL-2,6-Diaminoheptanedioate <=> meso-2,6-Diaminoheptanedioate (R02735, EC 5.1.1.7). Catalysed by diaminopimelate epimerase: JR347_05965.
9. meso-2,6-Diaminoheptanedioate => L-Lysine. meso-2,6-Diaminoheptanedioate <=> L-Lysine + CO2 (R00451, EC 4.1.1.20). Catalysed by diaminopimelate decarboxylase: lysA (JR347_02935).

Reaction sequence 8 (genes listed for only part of it)
1. L-Aspartate => 4-Phospho-L-aspartate. Reaction R00480 (JR347_00915, JR347_06615), as in step 1 of reaction sequence 7.
2. 4-Phospho-L-aspartate => L-Aspartate 4-semialdehyde. Reaction R02291 (JR347_04165), as in step 2 of reaction sequence 7.
3. L-Aspartate 4-semialdehyde => L-Homoserine. L-Homoserine + NAD+ <=> L-Aspartate 4-semialdehyde + NADH + H+ (R01773, EC 1.1.1.3). Catalysed by homoserine dehydrogenase: JR347_05550. Alternatively: L-Homoserine + NADP+ <=> L-Aspartate 4-semialdehyde + NADPH + H+ (R01775, EC 1.1.1.3). Catalysed by homoserine dehydrogenase: JR347_05550.
4. L-Homoserine => O-Succinyl-L-homoserine. Succinyl-CoA + L-Homoserine <=> CoA + O-Succinyl-L-homoserine (R01777, EC 2.3.1.46). Catalysed by homoserine O-acetyltransferase/O-succinyltransferase: metX (JR347_05555).
5. O-Succinyl-L-homoserine => L-Cystathionine. Reaction R03260. No gene is listed for this step.
6. From the product of step 3: L-Homoserine => O-Phospho-L-homoserine. Reaction R01771. No gene is listed for this step.
7. O-Phospho-L-homoserine => L-Cystathionine. Reaction R13363. No gene is listed for this step.
8. L-Cystathionine => L-Homocysteine. L-Cystathionine + H2O <=> L-Homocysteine + Ammonia + Pyruvate (R01286, EC 4.4.1.13). Catalysed by cysteine-S-conjugate beta-lyase: JR347_03585.
9. L-Homocysteine => L-Methionine. 5-Methyltetrahydrofolate + L-Homocysteine <=> Tetrahydrofolate + L-Methionine (R00946, EC 2.1.1.13). Catalysed by 5-methyltetrahydrofolate--homocysteine methyltransferase: metH (JR347_14045), JR347_14340.

Reaction sequence 9 (genes listed for only part of it)
1. Phosphoenolpyruvate + D-Erythrose 4-phosphate => 2-Dehydro-3-deoxy-D-arabino-heptonate 7-phosphate. Phosphoenolpyruvate + D-Erythrose 4-phosphate + H2O <=> 2-Dehydro-3-deoxy-D-arabino-heptonate 7-phosphate + Orthophosphate (R01826, EC 2.5.1.54). Catalysed by 3-deoxy-7-phosphoheptulonate synthase: aroF (JR347_11105).
2. 2-Dehydro-3-deoxy-D-arabino-heptonate 7-phosphate => 3-Dehydroquinate. 2-Dehydro-3-deoxy-D-arabino-heptonate 7-phosphate <=> 3-Dehydroquinate + Orthophosphate (R03083, EC 4.2.3.4). Catalysed by 3-dehydroquinate synthase: aroB (JR347_01295).
3. 3-Dehydroquinate => 3-Dehydroshikimate. 3-Dehydroquinate <=> 3-Dehydroshikimate + H2O (R03084, EC 4.2.1.10). Catalysed by 3-dehydroquinate dehydratase II: aroQ (JR347_00760).
4. 3-Dehydroshikimate => Shikimate. Reaction R02413. No gene is listed for this step.
5. Shikimate => Shikimate 3-phosphate. ATP + Shikimate <=> ADP + Shikimate 3-phosphate (R02412, EC 2.7.1.71). Catalysed by shikimate kinase: JR347_18160.
6. Shikimate 3-phosphate => 5-O-(1-Carboxyvinyl)-3-phosphoshikimate. Phosphoenolpyruvate + Shikimate 3-phosphate <=> Orthophosphate + 5-O-(1-Carboxyvinyl)-3-phosphoshikimate (R03460, EC 2.5.1.19). Catalysed by 3-phosphoshikimate 1-carboxyvinyltransferase: JR347_01305.
7. 5-O-(1-Carboxyvinyl)-3-phosphoshikimate => Chorismate. 5-O-(1-Carboxyvinyl)-3-phosphoshikimate <=> Chorismate + Orthophosphate (R01714, EC 4.2.3.5). Catalysed by chorismate synthase: aroC (JR347_05275).

Reaction sequence 10
1. Chorismate <=> Prephenate (R01715, EC 5.4.99.5). Catalysed by chorismate mutase: JR347_01290; chorismate mutase / prephenate dehydratase: pheA (JR347_01285).
2. Prephenate => Phenylpyruvate. Prephenate <=> Phenylpyruvate + H2O + CO2 (R01373, EC 4.2.1.51). Catalysed by chorismate mutase / prephenate dehydratase: pheA.
3. Phenylpyruvate => L-Phenylalanine. L-Phenylalanine + 2-Oxoglutarate <=> Phenylpyruvate + L-Glutamate (R00694, EC 2.6.1.1, 2.6.1.9). Catalysed by aspartate aminotransferase: JR347_01705; histidinol-phosphate aminotransferase: hisC.

Reaction sequence 11 (genes listed for only part of it)
1. 3-Phospho-D-glycerate <=> 3-Phosphonooxypyruvate. 3-Phospho-D-glycerate + NAD+ <=> 3-Phosphonooxypyruvate + NADH + H+ (R01513, EC 1.1.1.95). Catalysed by D-3-phosphoglycerate dehydrogenase / 2-oxoglutarate reductase: serA (JR347_13480), JR347_15500.
2. 3-Phosphonooxypyruvate <=> O-Phospho-L-serine. O-Phospho-L-serine + 2-Oxoglutarate <=> 3-Phosphonooxypyruvate + L-Glutamate (R04173, EC 2.6.1.52). Catalysed by phosphoserine aminotransferase: JR347_00765, JR347_12315.
3. O-Phospho-L-serine => L-Serine. Reaction R00582. No gene is listed for this step.

Reaction sequence 12 (genes listed for only part of it)
1. D-Ribulose 5-phosphate + Formaldehyde <=> D-arabino-Hex-3-ulose 6-phosphate. Reaction R05338. No gene is listed for this step.
2. D-arabino-Hex-3-ulose 6-phosphate <=> D-Fructose 6-phosphate. Reaction R05339. No gene is listed for this step.
3. D-Fructose 6-phosphate <=> D-Fructose 1,6-bisphosphate. ATP + D-Fructose 6-phosphate <=> ADP + D-Fructose 1,6-bisphosphate (R00756, EC 2.7.1.11). Catalysed by 6-phosphofructokinase 1: pfkA (JR347_11535); ATP-dependent phosphofructokinase / diphosphate-dependent phosphofructokinase: JR347_03935.
4. D-Fructose 1,6-bisphosphate <=> D-Glyceraldehyde 3-phosphate. D-Fructose 1,6-bisphosphate <=> Glycerone phosphate + D-Glyceraldehyde 3-phosphate (R01068, EC 4.1.2.13). Catalysed by fructose-bisphosphate aldolase, class II: fbaA (JR347_05460).

Further reactions
* 3-Methyl-2-oxobutanoic acid <=> L-Valine. L-Valine + 2-Oxoglutarate <=> 3-Methyl-2-oxobutanoic acid + L-Glutamate (R01214, EC 2.6.1.42). Catalysed by branched-chain amino acid aminotransferase: JR347_01055, ilvE (JR347_03235).
* (S)-3-Methyl-2-oxopentanoic acid <=> L-Isoleucine. L-Isoleucine + 2-Oxoglutarate <=> (S)-3-Methyl-2-oxopentanoic acid + L-Glutamate (R02199, EC 2.6.1.42). Catalysed by branched-chain amino acid aminotransferase: JR347_01055, ilvE.
* L-Methionine => S-Adenosyl-L-methionine. Orthophosphate + Diphosphate + S-Adenosyl-L-methionine <=> ATP + L-Methionine + H2O (R00177, EC 2.5.1.6). Catalysed by S-adenosylmethionine synthetase: JR347_02410.
* L-Arginine => L-Ornithine + Urea. L-Arginine + H2O <=> L-Ornithine + Urea (R00551, EC 3.5.3.1). Catalysed by arginase: rocF (JR347_09405).
* 3-(4-Hydroxyphenyl)pyruvate => L-Tyrosine. L-Tyrosine + 2-Oxoglutarate <=> 3-(4-Hydroxyphenyl)pyruvate + L-Glutamate (R00734, EC 2.6.1.1, 2.6.1.9). Catalysed by aspartate aminotransferase: JR347_01705; histidinol-phosphate aminotransferase: hisC.
* L-Arogenate => L-Phenylalanine. L-Arogenate <=> L-Phenylalanine + H2O + CO2 (R00691, EC 4.2.1.51). Catalysed by chorismate mutase / prephenate dehydratase: pheA.
* D-Ribose 5-phosphate => 5-Phospho-alpha-D-ribose 1-diphosphate. ATP + D-Ribose 5-phosphate <=> AMP + 5-Phospho-alpha-D-ribose 1-diphosphate (R01049, EC 2.7.6.1). Catalysed by ribose-phosphate pyrophosphokinase: JR347_15390.
* Pyruvate => Oxaloacetate. ATP + Pyruvate + HCO3- <=> ADP + Orthophosphate + Oxaloacetate (R00344, EC 6.4.1.1). Catalysed by pyruvate carboxylase: JR347_09635.
* L-Aspartate <=> Oxaloacetate. L-Aspartate + 2-Oxoglutarate <=> Oxaloacetate + L-Glutamate (R00355, EC 2.6.1.1). Catalysed by aspartate aminotransferase: JR347_01705.
* L-Aspartate => L-Asparagine. ATP + L-Aspartate + L-Glutamine + H2O <=> AMP + Diphosphate + L-Asparagine + L-Glutamate (R00578, EC 6.3.5.4). Catalysed by asparagine synthase (glutamine-hydrolysing): asnB (JR347_05060), asnB (JR347_14530), asnB (JR347_16690).
* L-Glutamate => L-Glutamine. ATP + L-Glutamate + Ammonia <=> ADP + Orthophosphate + L-Glutamine (R00253, EC 6.3.1.2). Catalysed by glutamine synthetase: JR347_10790.
* L-Glutamine => L-Glutamate. 2 L-Glutamate + NADP+ <=> L-Glutamine + 2-Oxoglutarate + NADPH + H+ (R00114, EC 1.4.1.13). Catalysed by glutamate synthase (NADPH) large chain: gltB (JR347_07255); glutamate synthase (NADPH) small chain: JR347_07250.
* L-Threonine <=> Glycine. L-Threonine <=> Glycine + Acetaldehyde (R00751, EC 4.1.2.48). Catalysed by threonine aldolase: JR347_01895.
* Glycine <=> L-Serine. 5,10-Methylenetetrahydrofolate + Glycine + H2O <=> Tetrahydrofolate + L-Serine (R00945, EC 2.1.2.1). Catalysed by glycine hydroxymethyltransferase: JR347_05705.
* L-Serine => Pyruvate. L-Serine <=> Pyruvate + Ammonia (R00220, EC 4.3.1.17). Catalysed by L-serine dehydratase: sdaAA (JR347_00210), sdaAB (JR347_12220).
* L-Phenylalanine => L-Tyrosine. Tetrahydrobiopterin + L-Phenylalanine + Oxygen <=> Dihydrobiopterin + L-Tyrosine + H2O (R01795, EC 1.14.16.1). Catalysed by phenylalanine-4-hydroxylase: JR347_11185.
* O-Acetyl-L-serine => S-Sulfo-L-cysteine. O-Acetyl-L-serine + Thiosulfate <=> S-Sulfo-L-cysteine + Acetate (R03132, EC 2.5.1.144). Catalysed by S-sulfo-L-cysteine synthase (O-acetyl-L-serine-dependent): cysM (JR347_12025).
* L-Histidinol => L-Histidine. L-Histidinol + 2 NAD+ + H2O <=> L-Histidine + 2 NADH + 2 H+ (R01158, EC 1.1.1.23). Catalysed by histidinol dehydrogenase: hisD.
* L-Leucine <=> 4-Methyl-2-oxopentanoate. L-Leucine + 2-Oxoglutarate <=> 4-Methyl-2-oxopentanoate + L-Glutamate (R01090, EC 2.6.1.42). Catalysed by branched-chain amino acid aminotransferase: JR347_01055, ilvE.

This pathway is Biosynthesis of amino acids - Fulvivirga lutea.
KEGG pathway fuv01230
Class: Pathway map

Modules complete in this genome
* Tryptophan biosynthesis, chorismate => tryptophan (M00023)
* Histidine biosynthesis, PRPP => histidine (M00026)
* Cysteine biosynthesis, homocysteine + serine => cysteine (M00338)
* Citrate cycle, first carbon oxidation, oxaloacetate => 2-oxoglutarate (M00010)
* Glycolysis, core module involving three-carbon compounds (M00002)
* PRPP biosynthesis, ribose-5P => PRPP (M00005)
* Pentose phosphate pathway, non-oxidative phase, fructose-6P => ribose-5P (M00007)
